# Glutathione metabolism - Lacticaseibacillus rhamnosus LOCK908
KEGG pathway lrc00480
Organism: Lacticaseibacillus rhamnosus LOCK908 (Prokaryotes > Bacteria > Bacilli > Lacticaseibacillus)
Projected from a reference pathway through KEGG orthologs, so not all of it need apply to this organism.
Class: Metabolism > Metabolism of other amino acids

Reactions:
  L-Glutamate => gamma-L-Glutamyl-L-cysteine. ATP + L-Glutamate + L-Cysteine <=> ADP + Orthophosphate + gamma-L-Glutamyl-L-cysteine (R00894, EC 6.3.2.2). Catalysed by glutamate---cysteine ligase: LOCK908_1265.
  NADPH + Glutathione disulfide => NADP+ + Glutathione. 2 Glutathione + NADP+ <=> Glutathione disulfide + NADPH + H+ (R00115, EC 1.8.1.7). Catalysed by glutathione reductase (NADPH): LOCK908_2692.
  Glutathione => Glutathione disulfide. Hydrogen peroxide + 2 Glutathione <=> Glutathione disulfide + 2 H2O (R00274, EC 1.11.1.9). Catalysed by glutathione peroxidase: LOCK908_0921.
  Cys-Gly => Glycine + L-Cysteine. Cys-Gly + H2O <=> L-Cysteine + Glycine (R00899, EC 3.4.11.2). Catalysed by aminopeptidase N: LOCK908_0554.
  R-S-Cysteinylglycine => S-Substituted L-cysteine + Glycine. R-S-Cysteinylglycine + H2O <=> S-Substituted L-cysteine + Glycine (R04951, EC 3.4.11.2). Catalysed by aminopeptidase N: LOCK908_0554.
  NADP+ => NADPH. 6-Phospho-D-gluconate + NADP+ <=> D-Ribulose 5-phosphate + CO2 + NADPH + H+ (R01528, EC 1.1.1.44). Catalysed by 6-phosphogluconate dehydrogenase: LOCK908_1764, LOCK908_0274.
  NADP+ => NADPH. beta-D-Glucose 6-phosphate + NADP+ <=> D-Glucono-1,5-lactone 6-phosphate + NADPH + H+ (R02736, EC 1.1.1.363, 1.1.1.49). Catalysed by glucose-6-phosphate 1-dehydrogenase: LOCK908_0753.
  L-Ornithine => Putrescine. L-Ornithine <=> Putrescine + CO2 (R00670, EC 4.1.1.17). Catalysed by ornithine decarboxylase: LOCK908_1736.
